A KEGG organism pathway
Organism: Chlamydia muridarum Nigg3 CMUT3-5 (Prokaryotes > Bacteria > Chlamydiota > Chlamydia)
The steps and any description are KEGG's general ones. This genome's genes are matched to them by orthology.

## Genes
  TAC_01735: flagellar biosynthesis protein FlhA [K02400]
  TAC_01740: RNA polymerase sigma factor FliA [K02405]
  TAC_00490: flagellar M-ring protein FliF [K02409]
  TAC_00485: flagellar assembly protein FliH [K02411]
  TAC_00480: flagellum-specific ATP synthase [K02412; EC 7.4.2.8]
  TAC_00220: flagellar motor switch protein FliN [K02417]
  TAC_04795: RNA polymerase primary sigma factor [K03086]
  TAC_04765: RNA polymerase sigma-54 factor [K03092]

This pathway is Flagellar assembly - Chlamydia muridarum Nigg3 CMUT3-5.
KEGG pathway cmz02040
Class: Cellular Processes > Cell motility
